One subsystem of AGORA2 Comamonas terrigena NBRC 13299, a genome-scale metabolic model of Comamonas terrigena NBRC 13299, version 2.01: 7 reactions and 8 genes.

1. N-acetylglutamate synthase, EC 2.3.1.1
   Acetyl-CoA + L-glutamate => N-acetyl-L-glutamate(2-) + CoA + H+  (cytosol)
   Genes: CT3_RS16695 or rplL [CT3_RS01665]

2. Acetylornithine deacetylase, reversible, EC 3.5.1.14, 3.5.1.16
   N(2)-acetyl-L-ornithine + H2O <=> Acetate + Ornithine  (cytosol)
   Genes: CT3_RS09465

3. ornithine carbamoyltransferase, EC 2.1.3.3
   Carbamoyl phosphate + Ornithine <=> L-citrulline + H+ + phosphate  (cytosol)
   Genes: CT3_RS09225

4. Ornithine Decarboxylase, EC 4.1.1.17
   H+ + Ornithine => CO2 + Putrescine  (cytosol)
   Genes: CT3_RS07155

5. N-acetyl-g-glutamyl-phosphate reductase, EC 1.2.1.38
   2-acetamido-5-oxopentanoate + NADP+ + phosphate <=> N-acetyl-L-gamma-glutamyl phosphate(3-) + H+ + NADPH  (cytosol)
   Genes: CT3_RS11390

6. Arginase, EC 3.5.3.1
   L-arginine + H2O => Ornithine + Urea  (cytosol)
   Genes: CT3_RS07625 or fliS [CT3_RS02190]

7. L-Glutamate 5-Semialdehyde Dehydratase (Spontaneous)
   L-Glutamate 5-semialdehyde => 1-Pyrroline-5-carboxylate + H2O + H+  (cytosol)

Subsystem: Urea cycle